Path2Models BMID000000140732: Porphyrin and chlorophyll metabolism
Organism: Methanococcus maripaludis (strain C5 / ATCC BAA-1333)
39 reactions and 53 genes.
The model assigns no subsystems; reactions are grouped by the KEGG pathway of their KEGG reaction, so a group may be only a fragment of its pathway. Arrows are two-way because the pipeline did not curate directions.

reaction | equation | compartment | EC | gene rule | PMID
Uroporphyrinogen I carboxy-lyase | 4 H(+) + uroporphyrinogen I ⇌ 4 CO(2) + coproporphyrinogen I | intracellular | 4.1.1.37 | MMARC5_RS04235 [MmarC5_0839] or MetaCyc_GJ2R_849_MONOMER or MetaCyc_GJ2R_852_MONOMER | -
Uroporphyrinogen-III carboxy-lyase | 4 H(+) + uroporphyrinogen III(8-) ⇌ 4 CO(2) + coproporphyrinogen III(4-) | intracellular | 4.1.1.37 | MMARC5_RS04235 [MmarC5_0839] or MetaCyc_GJ2R_849_MONOMER or MetaCyc_GJ2R_852_MONOMER | -
R07774 | CO(2) + S-adenosyl-L-homocysteine + cobalt-precorrin-7 ⇌ S-adenosyl-L-methionine + cobalt-dihydro-precorrin 6 | intracellular | 2.1.1.- | MMARC5_RS01860 [MmarC5_0364] | -
S-adenosyl-L-methionine:uroporphyrin-III C-methyltransferase | H(+) + 2 S-adenosyl-L-homocysteine + dihydrosirohydrochlorin ⇌ 2 S-adenosyl-L-methionine + uroporphyrinogen III(8-) | intracellular | 2.1.1.107 | cobA [MmarC5_0789] | -
S-adenosyl-L-methionine:cobalt-factor-II C20-methyltransferase | H(+) + S-adenosyl-L-homocysteine + cobalt-factor III ⇌ S-adenosyl-L-methionine + cobalt-sirohydrochlorin | intracellular | 2.1.1.151 | cobI [MmarC5_1355] or MetaCyc_GJ2R_1375_MONOMER | -
R05809 | S-adenosyl-L-homocysteine + cobalt-precorrin 4 ⇌ S-adenosyl-L-methionine + cobalt-precorrin 3 | intracellular | 2.1.1.131 | cobJ [MmarC5_0760] | -
cobalt-precorrin-4 methyltransferase | H(+) + S-adenosyl-L-homocysteine + cobalt-precorrin 5 ⇌ S-adenosyl-L-methionine + cobalt-precorrin 4 | intracellular | 2.1.1.133 | cobM [MmarC5_1747] | -
S-adenosyl-L-methionine:precorrin-7 C15-methyltransferase (C-12-decarboxylating) | H(+) + S-adenosyl-L-homocysteine + cobalt-precorrin-8X ⇌ S-adenosyl-L-methionine + cobalt-precorrin-7 | intracellular | 2.1.1.196 | cbiT [MmarC5_0369] | -
S-adenosyl-L-methionine:precorrin-4 C20-methyltransferase | H(+) + precorrin-3A(7-) + S-adenosyl-L-homocysteine ⇌ S-adenosyl-L-methionine + dihydrosirohydrochlorin | intracellular | 2.1.1.130 | cobI [MmarC5_1355] | -
S-adenosyl-L-methionine:precorrin-3B C17-methyltransferase | 2 H(+) + precorrin-4(8-) + S-adenosyl-L-homocysteine ⇌ precorrin-3B(7-) + S-adenosyl-L-methionine | intracellular | 2.1.1.131 | cobJ [MmarC5_0760] | -
S-adenosyl-L-methionine:precorrin-4 C11 methyltransferase | H(+) + precorrin-5(8-) + S-adenosyl-L-homocysteine ⇌ precorrin-4(8-) + S-adenosyl-L-methionine | intracellular | 2.1.1.133 | cobM [MmarC5_1747] or MetaCyc_GJ2R_1788_MONOMER | -
S-adenosyl-L-methionine:cobalt-precorrin-5B (C1)-methyltransferase | 2 H(+) + S-adenosyl-L-homocysteine + cobalt-precorrin-6A ⇌ S-adenosyl-L-methionine + Cobalt-precorrin 5B | intracellular | 2.1.1.195 | cbiD [MmarC5_0387] | -
cobalt-precorrin 5A acylhydrolase | H(+) + acetaldehyde + Cobalt-precorrin 5B ⇌ 2 H(+) + H2O + cobalt-precorrin 5 | intracellular | 3.7.1.12 | MMARC5_RS09345 [MmarC5_1818] | -
S-Adenosyl-L-methionine:1-precorrin-6Y C5,15-methyltransferase (C-12-decarboxylating) | 2 H(+) + CO(2) + precorrin-8X(7-) + 2 S-adenosyl-L-homocysteine ⇌ 2 S-adenosyl-L-methionine + precorrin-6B | intracellular | 2.1.1.132 | MetaCyc_GJ2R_380_MONOMER or MetaCyc_GJ2R_375_MONOMER | -
precorrin-6Y:NADP+ oxidoreductase | H(+) + H(+) + precorrin-6A + NADPH ⇌ NADP(+) + precorrin-6B | intracellular | 1.3.1.54 | cobK [MmarC5_1007] | -
L-glutamate-semialdehyde: NADP+ oxidoreductase(L-glutamyl-tRNA(Glu)-forming) | H(+) + NADPH + L-glutamyl-tRNA(Glu) ⇌ (S)-4-amino-5-oxopentanoic acid zwitterion + NADP(+) + tRNA(Glu) | intracellular | 1.2.1.70 | hemA [MmarC5_1588] or MetaCyc_GJ2R_1617_MONOMER | -
(S)-4-Amino-5-oxopentanoate 4,5-aminomutase | 5-aminolevulinate ⇌ (S)-4-amino-5-oxopentanoic acid zwitterion | intracellular | 5.4.3.8 | hemL [MmarC5_1468] or MetaCyc_GJ2R_1488_MONOMER | -
R05812 | H(+) + cobalt-precorrin-6A + NADPH ⇌ NADP(+) + cobalt-dihydro-precorrin 6 | intracellular | 1.3.1.54 | cobK [MmarC5_1007] | -
L-glutamate:tRNA(Glu) ligase (AMP-forming) | ATP + L-glutamate + tRNA(Glu) ⇌ diphosphate(3-) + AMP + L-glutamyl-tRNA(Glu) | intracellular | 6.1.1.17, 6.1.1.24 | MMARC5_RS02955 [MmarC5_0583] or MetaCyc_GJ2R_595_MONOMER | -
R05222 | H(+) + GTP + adenosylcobinamide phosphate(1-) ⇌ diphosphate(3-) + adenosylcobinamide-GDP | intracellular | 2.7.7.62 | MetaCyc_GJ2R_735_MONOMER | -
R05223 | H(+) + GMP(3-) + adenosylcobalamin ⇌ adenosylcobinamide-GDP + alpha-ribazole | intracellular | 2.7.8.26 | cobS [MmarC5_0745] or MetaCyc_GJ2R_758_MONOMER | -
R04594 | alpha-ribazole + phosphate ⇌ alpha-ribazole 5'-phosphate(2-) + H2O | intracellular | 3.1.3.73 | - | -
Nicotinate-nucleotide:dimethylbenzimidazole phospho-D-ribosyltransferase | H(+) + alpha-ribazole 5'-phosphate(2-) + nicotinate ⇌ 5,6-dimethylbenzimidazole + nicotinate beta-D-ribonucleotide | intracellular | 2.4.2.21 | - | -
S-Adenosyl-L-methionine:uroporphyrin-III C-methyltransferase | H(+) + NADH(2-) + sirohydrochlorin ⇌ NAD(+) + dihydrosirohydrochlorin | intracellular | 1.3.1.76, 2.1.1.107 | MMARC5_RS08095 [MmarC5_1587] | -
sirohydrochlorin cobalt-lyase | H(+) + cobalt-sirohydrochlorin ⇌ Co(2+) + sirohydrochlorin | intracellular | 4.99.1.3 | cfbA [MmarC5_1511] or MetaCyc_GJ2R_1532_MONOMER | -
hydrogenobyrinic-acid-a,c-diamide:cobalt cobalt-ligase (ADP-forming) | H2O + ATP + Co(2+) + hydrogenobyrinate a,c-diamide ⇌ 3 H(+) + ADP + phosphate + cob(II)yrinic acid a,c diamide(4-) | intracellular | 6.6.1.2 | MMARC5_RS04135 [MmarC5_0820] or cobN [MmarC5_1481] or MetaCyc_GJ2R_833_MONOMER or MetaCyc_GJ2R_1501_MONOMER | -
cobyrinate:L-glutamine amido-ligase (ADP-forming) | 2 H(+) + 2 ADP + 2 L-glutamate + 2 phosphate + cob(II)yrinic acid a,c diamide(4-) ⇌ cob(II)yrinate(6-) + 2 H2O + 2 ATP + 2 L-glutamine zwitterion | intracellular | 6.3.5.11 | cfbB [MmarC5_0100] | -
R05814 | cob(II)yrinate(6-) ⇌ cobalt-precorrin-8X | intracellular | 5.4.1.2 | MMARC5_RS06825 [MmarC5_1343] | -
R05224 | 2 H2O + 2 ATP + 2 L-glutamine zwitterion + hydrogenobyrinate ⇌ 2 H(+) + 2 ADP + 2 L-glutamate + 2 phosphate + hydrogenobyrinate a,c-diamide | intracellular | 6.3.5.9 | cfbB [MmarC5_0100] or MetaCyc_GJ2R_618_MONOMER or MetaCyc_GJ2R_810_MONOMER or MetaCyc_GJ2R_815_MONOMER or MetaCyc_GJ2R_886_MONOMER or MetaCyc_GJ2R_1203_MONOMER or MetaCyc_GJ2R_1204_MONOMER or MetaCyc_GJ2R_1684_MONOMER or MetaCyc_GJ2R_104_MONOMER | -
R05225 | 4 H(+) + 4 ADP + adenosylcobyrate + 4 L-glutamate + 4 phosphate ⇌ adenosylcob(III)yrinate a,c-diamide + 4 H2O + 4 ATP + 4 L-glutamine zwitterion | intracellular | 6.3.5.10 | cobQ [MmarC5_0375] or MetaCyc_GJ2R_386_MONOMER | -
S-Adenosyl-L-methionine:uroporphyrin-III C-methyltransferase | H(+) + 2 H(+) + siroheme ⇌ Fe(2+) + sirohydrochlorin | intracellular | 4.99.1.4 | MMARC5_RS08095 [MmarC5_1587] or MetaCyc_GJ2R_1616_MONOMER | -
Fe(II):oxygen oxidoreductase | 4 H(+) + 4 Fe(2+) + dioxygen ⇌ 4 Fe(3+) + 2 H2O | intracellular | 1.16.3.1 | MMARC5_RS02175 [MmarC5_0428] | -
Hydroxymethylbilane hydro-lyase(cyclizing) | H2O + uroporphyrinogen III(8-) ⇌ preuroporphyrinogen(8-) | intracellular | 4.2.1.75 | MMARC5_RS06295 [MmarC5_1244] | -
porphobilinogen:(4-[2-carboxyethyl]-3-[carboxymethyl]pyrrol-2-yl)methyltransferase (hydrolysing) | H2O + 4 porphobilinogen(1-) ⇌ 4 NH4(+) + preuroporphyrinogen(8-) | intracellular | 2.5.1.61, 4.2.1.24, 4.3.1.8 | hemC [MmarC5_0680] | -
5-aminolevulinate hydro-lyase (adding 5-aminolevulinate and cyclizing; porphobilinogen-forming) | H(+) + 2 H2O + porphobilinogen(1-) ⇌ 2 5-aminolevulinate | intracellular | 4.2.1.24 | hemB [MmarC5_0333] or MetaCyc_GJ2R_344_MONOMER | -
Precorrin 8X 11,12-methylmutase | H(+) + precorrin-8X(7-) ⇌ hydrogenobyrinate | intracellular | 5.4.1.2 | MMARC5_RS06825 [MmarC5_1343] or MetaCyc_GJ2R_1363_MONOMER | -
adenosylcobyric acid:(R)-1-aminopropan-2-ol ligase (ADP-forming) | H(+) + adenosylcobinamide + ADP + phosphate ⇌ (2R)-2-hydroxypropylammonium + ATP + adenosylcobyrate | intracellular | 6.3.1.10 | cbiB [MmarC5_0758] | -
adenosylcobyric acid:(R)-1-aminopropan-2-yl phosphate ligase | H(+) + ADP + adenosylcobinamide phosphate(1-) + phosphate ⇌ (R)-1-ammoniopropan-2-yl phosphate(1-) + ATP + adenosylcobyrate | intracellular | 6.3.1.10 | cbiB [MmarC5_0758] or MetaCyc_GJ2R_771_MONOMER | -
adenosylcobinamide amidohydrolase | H2O + adenosylcobinamide ⇌ (2R)-2-hydroxypropylammonium + adenosylcobyrate | intracellular | 3.5.1.90 | cbiB [MmarC5_0758] | -